Pinene, camphor and geraniol degradation - Salmonella enterica subsp. enterica serovar Typhimurium DT104
KEGG pathway send00907
Organism: Salmonella enterica subsp. enterica serovar Typhimurium DT104 (Prokaryotes > Bacteria > Enterobacteria > Salmonella)
Genes are placed on KEGG's reference pathway by orthology. The organism may not use every step.
Class: Metabolism > Metabolism of terpenoids and polyketides

Reactions
  Geraniol => Geranial. Geraniol + NADP+ <=> Geranial + NADPH + H+ (R03581, EC 1.1.1.183). Catalysed by alcohol/geraniol dehydrogenase (NADP+): DT104_44761.
  7-Methyl-3-oxo-6-octenoyl-CoA => 5-Methylhex-4-enoyl-CoA. 7-Methyl-3-oxo-6-octenoyl-CoA + CoA <=> 5-Methylhex-4-enoyl-CoA + Acetyl-CoA (R08091, EC 2.3.1.16). Catalysed by acetyl-CoA acyltransferase: DT104_24451, fadA (DT104_39951).
  (2E)-5-Methylhexa-2,4-dienoyl-CoA => 3-Hydroxy-5-methylhex-4-enoyl-CoA. (2E)-5-Methylhexa-2,4-dienoyl-CoA + H2O <=> 3-Hydroxy-5-methylhex-4-enoyl-CoA (R08093, EC 4.2.1.17). Catalysed by 3-hydroxyacyl-CoA dehydrogenase / enoyl-CoA hydratase / 3-hydroxybutyryl-CoA epimerase: DT104_24441; 3-hydroxyacyl-CoA dehydrogenase / enoyl-CoA hydratase / 3-hydroxybutyryl-CoA epimerase / enoyl-CoA isomerase: fadB (DT104_39961).
  3-Hydroxy-5-methylhex-4-enoyl-CoA => 5-Methyl-3-oxo-4-hexenoyl-CoA. 3-Hydroxy-5-methylhex-4-enoyl-CoA + NAD+ <=> 5-Methyl-3-oxo-4-hexenoyl-CoA + NADH + H+ (R08094, EC 1.1.1.35). Catalysed by 3-hydroxyacyl-CoA dehydrogenase / enoyl-CoA hydratase / 3-hydroxybutyryl-CoA epimerase: DT104_24441; 3-hydroxyacyl-CoA dehydrogenase / enoyl-CoA hydratase / 3-hydroxybutyryl-CoA epimerase / enoyl-CoA isomerase: fadB.
  5-Methyl-3-oxo-4-hexenoyl-CoA => 3-Methylcrotonyl-CoA. 5-Methyl-3-oxo-4-hexenoyl-CoA + CoA <=> 3-Methylcrotonyl-CoA + Acetyl-CoA (R08095, EC 2.3.1.16). Catalysed by acetyl-CoA acyltransferase: DT104_24451, fadA.
  cis-2-Methyl-5-isopropylhexa-2,5-dienoyl-CoA => 3-Hydroxy-2,6-dimethyl-5-methylene-heptanoyl-CoA. cis-2-Methyl-5-isopropylhexa-2,5-dienoyl-CoA + H2O <=> 3-Hydroxy-2,6-dimethyl-5-methylene-heptanoyl-CoA (R06411, EC 4.2.1.17). Catalysed by 3-hydroxyacyl-CoA dehydrogenase / enoyl-CoA hydratase / 3-hydroxybutyryl-CoA epimerase: DT104_24441; 3-hydroxyacyl-CoA dehydrogenase / enoyl-CoA hydratase / 3-hydroxybutyryl-CoA epimerase / enoyl-CoA isomerase: fadB.
  trans-2-Methyl-5-isopropylhexa-2,5-dienoyl-CoA => 3-Hydroxy-2,6-dimethyl-5-methylene-heptanoyl-CoA. trans-2-Methyl-5-isopropylhexa-2,5-dienoyl-CoA + H2O <=> 3-Hydroxy-2,6-dimethyl-5-methylene-heptanoyl-CoA (R06412, EC 4.2.1.17). Catalysed by 3-hydroxyacyl-CoA dehydrogenase / enoyl-CoA hydratase / 3-hydroxybutyryl-CoA epimerase: DT104_24441; 3-hydroxyacyl-CoA dehydrogenase / enoyl-CoA hydratase / 3-hydroxybutyryl-CoA epimerase / enoyl-CoA isomerase: fadB.
  Nerol => cis-Citral. Nerol + NADP+ <=> cis-Citral + NADPH + H+ (R08083, EC 1.1.1.183). Catalysed by alcohol/geraniol dehydrogenase (NADP+): DT104_44761.
